A KEGG organism pathway
Organism: Pseudomonas sichuanensis (Prokaryotes > Bacteria > other Gammaproteobacteria > Pseudomonas) (part 3 of 3)
The steps and any description are KEGG's general ones. This genome's genes are matched to them by orthology.

Further reactions:
L-Ornithine <=> L-Proline. L-Ornithine <=> L-Proline + Ammonia (R00671, EC 4.3.1.12). Catalysed by ornithine cyclodeaminase: LOY51_09720.
sn-Glycerol 3-phosphate <=> Glycerone phosphate. sn-Glycerol 3-phosphate + NAD+ <=> Glycerone phosphate + NADH + H+ (R00842, EC 1.1.1.94). Catalysed by glycerol-3-phosphate dehydrogenase (NAD(P)+): LOY51_18655.
sn-Glycerol 3-phosphate <=> Glycerone phosphate. sn-Glycerol 3-phosphate + NADP+ <=> Glycerone phosphate + NADPH + H+ (R00844, EC 1.1.1.94). Catalysed by glycerol-3-phosphate dehydrogenase (NAD(P)+): LOY51_18655.
sn-Glycerol 3-phosphate <=> Glycerone phosphate. sn-Glycerol 3-phosphate + FAD <=> Glycerone phosphate + FADH2 (R00848, EC 1.1.5.3). Catalysed by glycerol-3-phosphate dehydrogenase: glpD (LOY51_05725).
sn-Glycerol 3-phosphate <=> 1-Acyl-sn-glycerol 3-phosphate. sn-Glycerol 3-phosphate + Acyl-CoA <=> 1-Acyl-sn-glycerol 3-phosphate + CoA (R00851, EC 2.3.1.15). Catalysed by glycerol-3-phosphate O-acyltransferase: plsB (LOY51_21040).
sn-Glycerol 3-phosphate <=> 1-Acyl-sn-glycerol 3-phosphate. Acyl phosphate + sn-Glycerol 3-phosphate <=> 1-Acyl-sn-glycerol 3-phosphate + Orthophosphate (R12241, EC 2.3.1.275). Catalysed by acyl phosphate:glycerol-3-phosphate acyltransferase: plsY (LOY51_02215).
D-Ribulose 5-phosphate <=> D-Xylulose 5-phosphate (R01529, EC 5.1.3.1). Catalysed by ribulose-phosphate 3-epimerase: rpe (LOY51_02335).
2-Polyprenyl-6-methoxyphenol <=> 2-Polyprenyl-6-methoxy-1,4-benzoquinone. 2-Polyprenyl-6-methoxyphenol + Oxygen <=> 2-Polyprenyl-6-methoxy-1,4-benzoquinone + H2O (R08773, EC 1.14.13.-). Catalysed by 2-octaprenyl-6-methoxyphenol hydroxylase: ubiH.
2-Polyprenyl-6-methoxy-1,4-benzoquinone <=> 2-Polyprenyl-3-methyl-6-methoxy-1,4-benzoquinone. 2-Polyprenyl-6-methoxy-1,4-benzoquinone + S-Adenosyl-L-methionine <=> 2-Polyprenyl-3-methyl-6-methoxy-1,4-benzoquinone + S-Adenosyl-L-homocysteine (R08774). Catalysed by demethylmenaquinone methyltransferase / 2-methoxy-6-polyprenyl-1,4-benzoquinol methylase: ubiE.
2-Polyprenyl-3-methyl-6-methoxy-1,4-benzoquinone <=> 2-Polyprenyl-3-methyl-5-hydroxy-6-methoxy-1,4-benzoquinone. 2-Polyprenyl-3-methyl-6-methoxy-1,4-benzoquinone + Reduced acceptor + Oxygen <=> 2-Polyprenyl-3-methyl-5-hydroxy-6-methoxy-1,4-benzoquinone + Acceptor + H2O (R08775, EC 1.14.13.-). Catalysed by 3-demethoxyubiquinol 3-hydroxylase: coq7.
D-Fructose 1,6-bisphosphate <=> Glycerone phosphate + D-Glyceraldehyde 3-phosphate (R01068, EC 4.1.2.13). Catalysed by fructose-bisphosphate aldolase, class II: fba (LOY51_24600).
D-Glyceraldehyde 3-phosphate <=> Glycerone phosphate (R01015, EC 5.3.1.1). Catalysed by triosephosphate isomerase (TIM): tpiA (LOY51_03810).
D-Glyceraldehyde 3-phosphate <=> 3-Phospho-D-glyceroyl phosphate. D-Glyceraldehyde 3-phosphate + Orthophosphate + NAD+ <=> 3-Phospho-D-glyceroyl phosphate + NADH + H+ (R01061, EC 1.2.1.12). Catalysed by glyceraldehyde 3-phosphate dehydrogenase (phosphorylating): LOY51_09075, gap (LOY51_21400).
D-Glyceraldehyde 3-phosphate + D-Fructose 6-phosphate <=> D-Erythrose 4-phosphate + D-Xylulose 5-phosphate. D-Fructose 6-phosphate + D-Glyceraldehyde 3-phosphate <=> D-Erythrose 4-phosphate + D-Xylulose 5-phosphate (R01067, EC 2.2.1.1). Catalysed by transketolase: tkt (LOY51_24625).
D-Glyceraldehyde 3-phosphate + Sedoheptulose 7-phosphate <=> D-Xylulose 5-phosphate + D-Ribose 5-phosphate. Sedoheptulose 7-phosphate + D-Glyceraldehyde 3-phosphate <=> D-Ribose 5-phosphate + D-Xylulose 5-phosphate (R01641, EC 2.2.1.1). Catalysed by transketolase: tkt.
D-Ribose 5-phosphate <=> 5-Phospho-alpha-D-ribose 1-diphosphate. ATP + D-Ribose 5-phosphate <=> AMP + 5-Phospho-alpha-D-ribose 1-diphosphate (R01049, EC 2.7.6.1). Catalysed by ribose-phosphate pyrophosphokinase: LOY51_22980.
D-Ribose 5-phosphate <=> D-Ribulose 5-phosphate (R01056, EC 5.3.1.6). Catalysed by ribose 5-phosphate isomerase A: rpiA (LOY51_25740).
D-Glyceraldehyde 3-phosphate + Sedoheptulose 7-phosphate <=> D-Erythrose 4-phosphate + D-Fructose 6-phosphate. Sedoheptulose 7-phosphate + D-Glyceraldehyde 3-phosphate <=> D-Erythrose 4-phosphate + D-Fructose 6-phosphate (R08575, EC 2.2.1.2). Catalysed by transaldolase: tal (LOY51_09335).
D-Fructose 6-phosphate <=> D-Fructose 1,6-bisphosphate. D-Fructose 1,6-bisphosphate + H2O <=> D-Fructose 6-phosphate + Orthophosphate (R00762, EC 3.1.3.11). Catalysed by fructose-1,6-bisphosphatase I: LOY51_25010.
L-2-Aminoadipate <=> 2-Oxoadipate. L-2-Aminoadipate + 2-Oxoglutarate <=> 2-Oxoadipate + L-Glutamate (R01939, EC 2.6.1.39). Catalysed by 2-aminoadipate transaminase: LOY51_10895.
2-Oxoadipate <=> Glutaryl-CoA. 2-Oxoadipate + CoA + NAD+ <=> Glutaryl-CoA + CO2 + NADH + H+ (R01933, EC 1.2.1.-). Catalysed by dihydrolipoyl dehydrogenase: lpdA; 2-oxoglutarate dehydrogenase E2 component (dihydrolipoamide succinyltransferase): odhB.
Glutaryl-CoA <=> Crotonoyl-CoA. Glutaryl-CoA + Electron-transferring flavoprotein <=> Crotonoyl-CoA + Reduced electron-transferring flavoprotein + CO2 (R02488, EC 1.3.8.6). Catalysed by glutaryl-CoA dehydrogenase: LOY51_00580.
Indole <=> L-Tryptophan. L-Serine + Indole <=> L-Tryptophan + H2O (R00674, EC 4.2.1.20). Catalysed by tryptophan synthase alpha chain: trpA; tryptophan synthase beta chain: trpB.
Shikimate <=> 3-Dehydroshikimate. Shikimate + PQQ <=> 3-Dehydroshikimate + PQQH2 (R02415, EC 1.1.5.8). Catalysed by quinate dehydrogenase (quinone): LOY51_16100.
L-Arginine <=> L-Citrulline. L-Arginine + H2O <=> L-Citrulline + Ammonia (R00552, EC 3.5.3.6). Catalysed by arginine deiminase: arcA (LOY51_21445).
L-Arginine <=> Agmatine. L-Arginine <=> Agmatine + CO2 (R00566, EC 4.1.1.19). Catalysed by arginine decarboxylase: LOY51_18505; arginine decarboxylase: speA (LOY51_23810).
Agmatine <=> Putrescine. Agmatine + H2O <=> Putrescine + Urea (R01157, EC 3.5.3.11). Catalysed by agmatinase: speB (LOY51_18255).
Agmatine <=> N-Carbamoylputrescine. Agmatine + H2O <=> N-Carbamoylputrescine + Ammonia (R01416, EC 3.5.3.12). Catalysed by agmatine deiminase: aguA (LOY51_01530), LOY51_04375, LOY51_04390, aguA (LOY51_16650).
Prephenate <=> 3-(4-Hydroxyphenyl)pyruvate. Prephenate + NAD+ <=> 3-(4-Hydroxyphenyl)pyruvate + CO2 + NADH + H+ (R01728, EC 1.3.1.12). Catalysed by cyclohexadieny/prephenate dehydrogenase / 3-phosphoshikimate 1-carboxyvinyltransferase: LOY51_07345.
Isocitrate <=> Oxalosuccinate. Isocitrate + NADP+ <=> Oxalosuccinate + NADPH + H+ (R01899, EC 1.1.1.42). Catalysed by isocitrate dehydrogenase: icd (LOY51_17345), LOY51_17350.
Oxalosuccinate <=> 2-Oxoglutarate. Oxalosuccinate <=> 2-Oxoglutarate + CO2 (R00268, EC 1.1.1.42). Catalysed by isocitrate dehydrogenase: icd, LOY51_17350.
(S)-Malate <=> Oxaloacetate. (S)-Malate + Quinone <=> Oxaloacetate + Hydroquinone (R00361, EC 1.1.5.4). Catalysed by malate dehydrogenase (quinone): mqo (LOY51_08920), mqo (LOY51_17555), mqo (LOY51_20330), mqo (LOY51_22795).
(S)-Malate <=> Fumarate. (S)-Malate <=> Fumarate + H2O (R01082, EC 4.2.1.2). Catalysed by fumarate hydratase, class I: LOY51_22205; fumarate hydratase, class II: LOY51_07265, LOY51_21695.
D-Glucose 1-phosphate <=> alpha-D-Glucose 6-phosphate (R00959, EC 5.4.2.2). Catalysed by phosphoglucomutase: pgm (LOY51_14635).
alpha-D-Glucose 6-phosphate <=> beta-D-Glucose 6-phosphate (R02739, EC 5.1.3.15, 5.3.1.9). Catalysed by glucose-6-phosphate 1-epimerase: LOY51_26540; glucose-6-phosphate isomerase: pgi (LOY51_03895).
beta-D-Glucose 6-phosphate <=> D-Glucono-1,5-lactone 6-phosphate. beta-D-Glucose 6-phosphate + NADP+ <=> D-Glucono-1,5-lactone 6-phosphate + NADPH + H+ (R02736, EC 1.1.1.363, 1.1.1.49). Catalysed by glucose-6-phosphate 1-dehydrogenase: zwf (LOY51_10255), zwf (LOY51_21335), zwf (LOY51_26660).
D-Glucono-1,5-lactone 6-phosphate <=> 6-Phospho-D-gluconate. D-Glucono-1,5-lactone 6-phosphate + H2O <=> 6-Phospho-D-gluconate (R02035, EC 3.1.1.31). Catalysed by 6-phosphogluconolactonase: pgl (LOY51_21330); 6-phosphogluconolactonase: LOY51_08375.
6-Phospho-D-gluconate <=> D-Ribulose 5-phosphate. 6-Phospho-D-gluconate + NADP+ <=> D-Ribulose 5-phosphate + CO2 + NADPH + H+ (R01528, EC 1.1.1.44). Catalysed by 6-phosphogluconate dehydrogenase: gnd (LOY51_10250).
6-Phospho-D-gluconate <=> D-Ribulose 5-phosphate. 6-Phospho-D-gluconate + NAD+ <=> D-Ribulose 5-phosphate + CO2 + NADH + H+ (R10221, EC 1.1.1.343). Catalysed by 6-phosphogluconate dehydrogenase: gnd.
beta-D-Glucose 6-phosphate <=> D-Glucono-1,5-lactone 6-phosphate. beta-D-Glucose 6-phosphate + NAD+ <=> D-Glucono-1,5-lactone 6-phosphate + NADH + H+ (R10907, EC 1.1.1.363). Catalysed by glucose-6-phosphate 1-dehydrogenase: zwf.
alpha-D-Glucose 6-phosphate <=> beta-D-Fructose 6-phosphate (R02740, EC 5.3.1.9). Catalysed by glucose-6-phosphate isomerase: pgi.
alpha-D-Glucose 6-phosphate <=> D-Fructose 6-phosphate (R13199, EC 5.3.1.9). Catalysed by glucose-6-phosphate isomerase: pgi.
D-Glucose 1-phosphate <=> D-Glucose 6-phosphate (R08639, EC 5.4.2.2). Catalysed by phosphoglucomutase: pgm.
D-Glucose 6-phosphate <=> D-Glucose. ATP + D-Glucose <=> ADP + D-Glucose 6-phosphate (R00299, EC 2.7.1.2). Catalysed by glucokinase: LOY51_21390.
D-Gluconic acid <=> 6-Phospho-D-gluconate. ATP + D-Gluconic acid <=> ADP + 6-Phospho-D-gluconate (R01737, EC 2.7.1.12). Catalysed by gluconokinase: LOY51_14235.
D-Glucose <=> D-Glucono-1,5-lactone. D-Glucose + Ubiquinone <=> D-Glucono-1,5-lactone + Ubiquinol (R06620, EC 1.1.5.2). Catalysed by quinoprotein glucose dehydrogenase: LOY51_05600.
D-Glucose 6-phosphate <=> D-Fructose 6-phosphate (R00771, EC 5.3.1.9). Catalysed by glucose-6-phosphate isomerase: pgi.
1D-myo-Inositol 3-phosphate <=> myo-Inositol. 1D-myo-Inositol 3-phosphate + H2O <=> myo-Inositol + Orthophosphate (R01187, EC 3.1.3.25). Catalysed by myo-inositol-1(or 4)-monophosphatase: suhB (LOY51_22060).
Starch <=> D-Glucose 1-phosphate. Starch + Orthophosphate <=> Amylose + D-Glucose 1-phosphate (R02111, EC 2.4.1.1). Catalysed by glycogen phosphorylase: LOY51_25015; 4-alpha-glucanotransferase: malQ (LOY51_10230).
Starch <=> Maltose + Dextrin. Starch <=> Dextrin + Maltose (R02112, EC 3.2.1.1). Catalysed by maltose alpha-D-glucosyltransferase / alpha-amylase: treS (LOY51_10190).
Maltodextrin <=> Maltose. Maltodextrin + H2O <=> Maltose (R11262, EC 3.2.1.1). Catalysed by maltose alpha-D-glucosyltransferase / alpha-amylase: treS.
L-Homoserine <=> O-Succinyl-L-homoserine. Succinyl-CoA + L-Homoserine <=> CoA + O-Succinyl-L-homoserine (R01777, EC 2.3.1.46). Catalysed by homoserine O-acetyltransferase/O-succinyltransferase: LOY51_25435.
O-Succinyl-L-homoserine <=> Succinate + L-Cystathionine. O-Succinyl-L-homoserine + L-Cysteine <=> L-Cystathionine + Succinate (R03260, EC 2.5.1.48). Catalysed by cystathionine gamma-synthase: LOY51_10690.
Succinate <=> Succinyl-CoA. ATP + Succinate + CoA <=> ADP + Orthophosphate + Succinyl-CoA (R00405, EC 6.2.1.5). Catalysed by succinyl-CoA synthetase alpha subunit: sucD (LOY51_18735); succinyl-CoA synthetase beta subunit: sucC (LOY51_18740).
Succinate <=> Fumarate. Quinone + Succinate <=> Hydroquinone + Fumarate (R02164, EC 1.3.5.1). Catalysed by succinate dehydrogenase flavoprotein subunit: sdhA (LOY51_18765); succinate dehydrogenase iron-sulfur subunit: LOY51_18760; succinate dehydrogenase cytochrome b subunit: sdhC (LOY51_18775); succinate dehydrogenase membrane anchor subunit: sdhD (LOY51_18770).
Succinate <=> Succinyl-CoA. Succinyl-CoA + Acetate <=> Acetyl-CoA + Succinate (R10343, EC 2.8.3.18). Catalysed by succinyl-CoA:acetate CoA-transferase: LOY51_00555.
L-Threonine <=> Glycine. L-Threonine <=> Glycine + Acetaldehyde (R00751, EC 4.1.2.48). Catalysed by threonine aldolase: LOY51_01830.
L-Threonine <=> 2-Oxobutanoate. L-Threonine <=> 2-Oxobutanoate + Ammonia (R00996, EC 4.3.1.19). Catalysed by threonine dehydratase: ilvA, LOY51_20185; L-serine/L-threonine ammonia-lyase: LOY51_17490.
Links Echinenone and 3'-Hydroxyechinenone. Echinenone + 2 Reduced ferredoxin + H+ + Oxygen <=> 3'-Hydroxyechinenone + 2 Oxidized ferredoxin + H2O (R07561, EC 1.14.15.24). Catalysed by beta-carotene 3-hydroxylase: LOY51_12875.
Links 3'-Hydroxyechinenone and Adonixanthin. 3'-Hydroxyechinenone + 2 Reduced ferredoxin + H+ + Oxygen <=> Adonixanthin + 2 Oxidized ferredoxin + H2O (R07569, EC 1.14.15.24). Catalysed by beta-carotene 3-hydroxylase: LOY51_12875.
Echinenone <=> 3-Hydroxyechinenone. Echinenone + 2 Reduced ferredoxin + H+ + Oxygen <=> 3-Hydroxyechinenone + 2 Oxidized ferredoxin + H2O (R07562, EC 1.14.15.24). Catalysed by beta-carotene 3-hydroxylase: LOY51_12875.
3-Hydroxyechinenone <=> Adonixanthin. 3-Hydroxyechinenone + 2 Reduced ferredoxin + H+ + Oxygen <=> Adonixanthin + 2 Oxidized ferredoxin + H2O (R07570, EC 1.14.15.24). Catalysed by beta-carotene 3-hydroxylase: LOY51_12875.
Penicillin <=> 6-Aminopenicillanate. Penicillin + H2O <=> Carboxylate + 6-Aminopenicillanate (R02170, EC 3.5.1.11). Catalysed by penicillin G amidase: LOY51_25810.
Penicillin <=> Penicilloic acid. Penicillin + H2O <=> Penicilloic acid (R06363, EC 3.5.2.6). Catalysed by beta-lactamase class A: bla (LOY51_00680).
Fe-coproporphyrin III <=> Coproporphyrin III. Fe-coproporphyrin III + 2 H+ <=> Coproporphyrin III + Fe2+ (R11329, EC 4.99.1.9). Catalysed by protoporphyrin/coproporphyrin ferrochelatase: hemH.
Aminofructose 6-phosphate <=> Iminoerythrose 4-phosphate. Aminofructose 6-phosphate + D-Ribose 5-phosphate <=> Iminoerythrose 4-phosphate + Sedoheptulose 7-phosphate (R06590, EC 2.2.1.1). Catalysed by transketolase: tkt.
AMP <=> ADP. ATP + AMP <=> 2 ADP (R00127, EC 2.7.4.3). Catalysed by adenylate kinase: adk (LOY51_06080).
IMP <=> 1-(5'-Phosphoribosyl)-5-formamido-4-imidazolecarboxamide. IMP + H2O <=> 1-(5'-Phosphoribosyl)-5-formamido-4-imidazolecarboxamide (R01127, EC 3.5.4.10). Catalysed by phosphoribosylaminoimidazolecarboxamide formyltransferase / IMP cyclohydrolase: purH (LOY51_23915).
IMP <=> Xanthosine 5'-phosphate. IMP + NAD+ + H2O <=> Xanthosine 5'-phosphate + NADH + H+ (R01130, EC 1.1.1.205). Catalysed by IMP dehydrogenase: guaB (LOY51_21280).
Xanthosine 5'-phosphate <=> Xanthine. Xanthosine 5'-phosphate + Diphosphate <=> Xanthine + 5-Phospho-alpha-D-ribose 1-diphosphate (R02142, EC 2.4.2.22, 2.4.2.8). Catalysed by hypoxanthine phosphoribosyltransferase: LOY51_22815; xanthine phosphoribosyltransferase: xpt (LOY51_26210).
Xanthosine 5'-phosphate <=> Xanthosine. Xanthosine 5'-phosphate + H2O <=> Xanthosine + Orthophosphate (R02719, EC 3.1.3.5). Catalysed by 5'-nucleotidase: LOY51_16210; 5'/3'-nucleotidase: surE (LOY51_20785).
Xanthosine <=> Xanthine. Xanthosine + Orthophosphate <=> Xanthine + alpha-D-Ribose 1-phosphate (R02297, EC 2.4.2.1). Catalysed by purine/pyrimidine-nucleoside phosphorylase: LOY51_18955.
L-Asparagine <=> L-Aspartate. L-Asparagine + H2O <=> L-Aspartate + Ammonia (R00485, EC 3.5.1.1, 3.5.1.38). Catalysed by L-asparaginase: LOY51_02985, LOY51_14955; glutamin-(asparagin-)ase: LOY51_17885.
Sulfate <=> Adenylyl sulfate. ATP + Sulfate <=> Diphosphate + Adenylyl sulfate (R00529, EC 2.7.7.4). Catalysed by bifunctional enzyme CysN/CysC: cysN (LOY51_04805); sulfate adenylyltransferase subunit 2: cysD (LOY51_04795).
L-Asparagine <=> L-Aspartate. ATP + L-Aspartate + L-Glutamine + H2O <=> AMP + Diphosphate + L-Asparagine + L-Glutamate (R00578, EC 6.3.5.4). Catalysed by asparagine synthase (glutamine-hydrolysing): LOY51_07245.
N-Acetylornithine <=> L-Ornithine. N-Acetylornithine + H2O <=> Acetate + L-Ornithine (R00669, EC 3.5.1.16). Catalysed by acetylornithine deacetylase: argE (LOY51_01230), argE (LOY51_16110).
Ethanol <=> Acetaldehyde. Ethanol + NADP+ <=> Acetaldehyde + NADPH + H+ (R00746, EC 1.1.1.2). Catalysed by alcohol dehydrogenase (NADP+): LOY51_16545.
Ethanol <=> Acetaldehyde. Ethanol + NAD+ <=> Acetaldehyde + NADH + H+ (R00754, EC 1.1.1.1). Catalysed by S-(hydroxymethyl)glutathione dehydrogenase / alcohol dehydrogenase: LOY51_20805; alcohol dehydrogenase: yiaY (LOY51_14150).
5-Phosphoribosylamine <=> 5-Phospho-alpha-D-ribose 1-diphosphate. 5-Phosphoribosylamine + Diphosphate + L-Glutamate <=> L-Glutamine + 5-Phospho-alpha-D-ribose 1-diphosphate + H2O (R01072, EC 2.4.2.14). Catalysed by amidophosphoribosyltransferase: purF (LOY51_08250).
L-Leucine <=> 4-Methyl-2-oxopentanoate. L-Leucine + H2O + NAD+ <=> 4-Methyl-2-oxopentanoate + Ammonia + NADH + H+ (R01088, EC 1.4.1.9). Catalysed by leucine dehydrogenase: LOY51_04495.
L-Leucine <=> 4-Methyl-2-oxopentanoate. L-Leucine + 2-Oxoglutarate <=> 4-Methyl-2-oxopentanoate + L-Glutamate (R01090, EC 2.6.1.42). Catalysed by branched-chain amino acid aminotransferase: LOY51_16200.
Butanoyl-CoA <=> Crotonoyl-CoA. Butanoyl-CoA + NAD+ <=> Crotonoyl-CoA + NADH + H+ (R01171, EC 1.3.1.44). Catalysed by enoyl-[acyl-carrier protein] reductase / trans-2-enoyl-CoA reductase (NAD+): LOY51_04400.
Butanoyl-CoA <=> Crotonoyl-CoA. Butanoyl-CoA + FAD <=> FADH2 + Crotonoyl-CoA (R01175, EC 1.3.8.1, 1.3.8.7). Catalysed by butyryl-CoA dehydrogenase: LOY51_18445; acyl-CoA dehydrogenase: LOY51_15685, LOY51_15905.
alpha-D-Glucose <=> beta-D-Glucose (R01602, EC 5.1.3.3). Catalysed by aldose 1-epimerase: LOY51_06350.
beta-D-Glucose <=> beta-D-Glucose 6-phosphate. ATP + beta-D-Glucose <=> ADP + beta-D-Glucose 6-phosphate (R01600, EC 2.7.1.2). Catalysed by glucokinase: LOY51_21390.
Apo-[acyl-carrier protein] <=> Acyl-carrier protein. CoA + Apo-[acyl-carrier protein] <=> Adenosine 3',5'-bisphosphate + Acyl-carrier protein (R01625, EC 2.7.8.7). Catalysed by enterobactin synthetase component D / holo-[acyl-carrier protein] synthase: LOY51_06490.
alpha-D-Glucose <=> alpha-D-Glucose 6-phosphate. ATP + alpha-D-Glucose <=> ADP + alpha-D-Glucose 6-phosphate (R01786, EC 2.7.1.2). Catalysed by glucokinase: LOY51_21390.
(S)-3-Hydroxybutanoyl-CoA <=> Acetoacetyl-CoA. (S)-3-Hydroxybutanoyl-CoA + NAD+ <=> Acetoacetyl-CoA + NADH + H+ (R01975, EC 1.1.1.35). Catalysed by 3-hydroxyacyl-CoA dehydrogenase / enoyl-CoA hydratase / 3-hydroxybutyryl-CoA epimerase / enoyl-CoA isomerase: fadB (LOY51_09005).
N-Acetylornithine <=> N-Acetyl-L-glutamate 5-semialdehyde. N-Acetylornithine + 2-Oxoglutarate <=> N-Acetyl-L-glutamate 5-semialdehyde + L-Glutamate (R02283, EC 2.6.1.11). Catalysed by acetylornithine/N-succinyldiaminopimelate aminotransferase: LOY51_02095.
Prunasin <=> Mandelonitrile. Prunasin + H2O <=> Mandelonitrile + D-Glucose (R02558, EC 3.2.1.21). Catalysed by beta-glucosidase: bglX.
(R,R)-Butane-2,3-diol <=> (R)-Acetoin. (R,R)-Butane-2,3-diol + NAD+ <=> (R)-Acetoin + NADH + H+ (R02946, EC 1.1.1.4). Catalysed by (R,R)-butanediol dehydrogenase / meso-butanediol dehydrogenase / diacetyl reductase: LOY51_23885.
Prunasin <=> Amygdalin. Prunasin + D-Glucose <=> Amygdalin + H2O (R02985, EC 3.2.1.21). Catalysed by beta-glucosidase: bglX.
(S)-3-Hydroxybutanoyl-CoA <=> Crotonoyl-CoA. (S)-3-Hydroxybutanoyl-CoA <=> Crotonoyl-CoA + H2O (R03026, EC 4.2.1.17). Catalysed by enoyl-CoA hydratase: LOY51_13115, LOY51_18440; 3-hydroxyacyl-CoA dehydrogenase / enoyl-CoA hydratase / 3-hydroxybutyryl-CoA epimerase / enoyl-CoA isomerase: fadB.
(S)-2-Methylbutanoyl-CoA <=> 2-Methylbut-2-enoyl-CoA. (S)-2-Methylbutanoyl-CoA + Acceptor <=> 2-Methylbut-2-enoyl-CoA + Reduced acceptor (R03172, EC 1.3.8.1, 1.3.8.7). Catalysed by butyryl-CoA dehydrogenase: LOY51_18445; acyl-CoA dehydrogenase: LOY51_15685, LOY51_15905.
Links (S)-2-Methylbutanoyl-CoA and CoA. (S)-2-Methylbutanoyl-CoA + Enzyme N6-(dihydrolipoyl)lysine <=> CoA + [Dihydrolipoyllysine-residue (2-methylpropanoyl)transferase] S-(2-methylbutanoyl)dihydrolipoyllysine (R03174, EC 2.3.1.168). Catalysed by 2-oxoisovalerate dehydrogenase E2 component (dihydrolipoyl transacylase): LOY51_19590.
5-Phosphoribosylamine <=> 5'-Phosphoribosylglycinamide. ATP + 5-Phosphoribosylamine + Glycine <=> ADP + Orthophosphate + 5'-Phosphoribosylglycinamide (R04144, EC 6.3.4.13). Catalysed by phosphoribosylamine---glycine ligase: purD (LOY51_23920).
5'-Phosphoribosylglycinamide <=> 5'-Phosphoribosyl-N-formylglycinamide. 10-Formyltetrahydrofolate + 5'-Phosphoribosylglycinamide <=> Tetrahydrofolate + 5'-Phosphoribosyl-N-formylglycinamide (R04325, EC 2.1.2.2). Catalysed by phosphoribosylglycinamide formyltransferase 1: purN (LOY51_06625).
5'-Phosphoribosyl-N-formylglycinamide <=> 2-(Formamido)-N1-(5'-phosphoribosyl)acetamidine. ATP + 5'-Phosphoribosyl-N-formylglycinamide + L-Glutamine + H2O <=> ADP + Orthophosphate + 2-(Formamido)-N1-(5'-phosphoribosyl)acetamidine + L-Glutamate (R04463, EC 6.3.5.3). Catalysed by phosphoribosylformylglycinamidine synthase: purL (LOY51_21235).
2-(Formamido)-N1-(5'-phosphoribosyl)acetamidine <=> Aminoimidazole ribotide. ATP + 2-(Formamido)-N1-(5'-phosphoribosyl)acetamidine <=> ADP + Orthophosphate + Aminoimidazole ribotide (R04208, EC 6.3.3.1). Catalysed by phosphoribosylformylglycinamidine cyclo-ligase: purM (LOY51_06630).
Aminoimidazole ribotide <=> 5-Carboxyamino-1-(5-phospho-D-ribosyl)imidazole. ATP + Aminoimidazole ribotide + HCO3- <=> ADP + Orthophosphate + 5-Carboxyamino-1-(5-phospho-D-ribosyl)imidazole (R07404, EC 6.3.4.18). Catalysed by 5-(carboxyamino)imidazole ribonucleotide synthase: LOY51_26555.
5-Carboxyamino-1-(5-phospho-D-ribosyl)imidazole <=> 1-(5-Phospho-D-ribosyl)-5-amino-4-imidazolecarboxylate (R07405, EC 5.4.99.18). Catalysed by 5-(carboxyamino)imidazole ribonucleotide mutase: purE (LOY51_26560).
1-(5-Phospho-D-ribosyl)-5-amino-4-imidazolecarboxylate <=> 1-(5'-Phosphoribosyl)-5-amino-4-(N-succinocarboxamide)-imidazole. ATP + 1-(5-Phospho-D-ribosyl)-5-amino-4-imidazolecarboxylate + L-Aspartate <=> ADP + Orthophosphate + 1-(5'-Phosphoribosyl)-5-amino-4-(N-succinocarboxamide)-imidazole (R04591, EC 6.3.2.6). Catalysed by phosphoribosylaminoimidazole-succinocarboxamide synthase: LOY51_20350.
1-(5'-Phosphoribosyl)-5-amino-4-(N-succinocarboxamide)-imidazole <=> 1-(5'-Phosphoribosyl)-5-amino-4-imidazolecarboxamide. 1-(5'-Phosphoribosyl)-5-amino-4-(N-succinocarboxamide)-imidazole <=> Fumarate + 1-(5'-Phosphoribosyl)-5-amino-4-imidazolecarboxamide (R04559, EC 4.3.2.2). Catalysed by adenylosuccinate lyase: purB (LOY51_17370).
1-(5'-Phosphoribosyl)-5-amino-4-imidazolecarboxamide <=> 1-(5'-Phosphoribosyl)-5-formamido-4-imidazolecarboxamide. 10-Formyltetrahydrofolate + 1-(5'-Phosphoribosyl)-5-amino-4-imidazolecarboxamide <=> Tetrahydrofolate + 1-(5'-Phosphoribosyl)-5-formamido-4-imidazolecarboxamide (R04560, EC 2.1.2.3). Catalysed by phosphoribosylaminoimidazolecarboxamide formyltransferase / IMP cyclohydrolase: purH.
5'-Phosphoribosylglycinamide <=> 5'-Phosphoribosyl-N-formylglycinamide. Formate + ATP + 5'-Phosphoribosylglycinamide <=> ADP + Orthophosphate + 5'-Phosphoribosyl-N-formylglycinamide (R06974, EC 6.3.1.21). Catalysed by phosphoribosylglycinamide formyltransferase 2: purT (LOY51_21175).
(2S,3S)-3-Hydroxy-2-methylbutanoyl-CoA <=> 2-Methylacetoacetyl-CoA. (2S,3S)-3-Hydroxy-2-methylbutanoyl-CoA + NAD+ <=> 2-Methylacetoacetyl-CoA + NADH + H+ (R04203, EC 1.1.1.35). Catalysed by 3-hydroxyacyl-CoA dehydrogenase / enoyl-CoA hydratase / 3-hydroxybutyryl-CoA epimerase / enoyl-CoA isomerase: fadB.
(2S,3S)-3-Hydroxy-2-methylbutanoyl-CoA <=> 2-Methylbut-2-enoyl-CoA. (2S,3S)-3-Hydroxy-2-methylbutanoyl-CoA <=> 2-Methylbut-2-enoyl-CoA + H2O (R04204, EC 4.2.1.17). Catalysed by enoyl-CoA hydratase: LOY51_13115, LOY51_18440; 3-hydroxyacyl-CoA dehydrogenase / enoyl-CoA hydratase / 3-hydroxybutyryl-CoA epimerase / enoyl-CoA isomerase: fadB.
2-Octaprenyl-6-methoxy-1,4-benzoquinone <=> 2-Octaprenyl-3-methyl-6-methoxy-1,4-benzoquinone. 2-Octaprenyl-6-methoxy-1,4-benzoquinone + S-Adenosyl-L-methionine <=> 2-Octaprenyl-3-methyl-6-methoxy-1,4-benzoquinone + S-Adenosyl-L-homocysteine (R04990). Catalysed by demethylmenaquinone methyltransferase / 2-methoxy-6-polyprenyl-1,4-benzoquinol methylase: ubiE.
2-Octaprenyl-3-methyl-5-hydroxy-6-methoxy-1,4-benzoquinone <=> Ubiquinone-8. 2-Octaprenyl-3-methyl-5-hydroxy-6-methoxy-1,4-benzoquinone + S-Adenosyl-L-methionine <=> Ubiquinone-8 + S-Adenosyl-L-homocysteine (R05614, EC 2.1.1.64). Catalysed by 2-polyprenyl-6-hydroxyphenyl methylase / 3-demethylubiquinone-9 3-methyltransferase: ubiG.
meso-2,3-Butanediol <=> (S)-Acetoin. meso-2,3-Butanediol + NAD+ <=> (S)-Acetoin + NADH + H+ (R10504, EC 1.1.1.-). Catalysed by (R,R)-butanediol dehydrogenase / meso-butanediol dehydrogenase / diacetyl reductase: LOY51_23885.
Tabtoxinine-beta-lactam <=> N1-Acetyl-tabtoxinine-beta-lactam. Acetyl-CoA + Tabtoxinine-beta-lactam <=> CoA + N1-Acetyl-tabtoxinine-beta-lactam (R10893, EC 2.3.1.-). Catalysed by acetyltransferase: LOY51_24055.
UDP-glucose <=> D-Glucose 1-phosphate. UTP + D-Glucose 1-phosphate <=> Diphosphate + UDP-glucose (R00289, EC 2.7.7.9). Catalysed by UTP--glucose-1-phosphate uridylyltransferase: galU (LOY51_17960).
(S)-3-Methyl-2-oxopentanoic acid + Enzyme N6-(lipoyl)lysine <=> [Dihydrolipoyllysine-residue (2-methylpropanoyl)transferase] S-(2-methylbutanoyl)dihydrolipoyllysine + CO2 (R04225, EC 1.2.4.4). Catalysed by 2-oxoisovalerate dehydrogenase E1 component subunit alpha: LOY51_19580; 2-oxoisovalerate dehydrogenase E1 component subunit beta: LOY51_19585.
Enzyme N6-(dihydrolipoyl)lysine + NAD+ <=> Enzyme N6-(lipoyl)lysine + NADH + H+ (R07618, EC 1.8.1.4). Catalysed by dihydrolipoyl dehydrogenase: lpdA.

Other genes on the map:
glpE (LOY51_02250): thiosulfate sulfurtransferase GlpE [K02439; EC 2.8.1.1]
plsX (LOY51_08000): phosphate acyltransferase PlsX [K03621; EC 2.3.1.274]
LOY51_11240: lysine N(6)-hydroxylase/L-ornithine N(5)-oxygenase family protein [K10531; EC 1.14.13.195, 1.14.13.196]
aguB (LOY51_04385): N-carbamoylputrescine amidase [K12251; EC 3.5.1.53]
LOY51_16245: C45 family peptidase [K19200]
LOY51_22400: isocyanide synthase family protein [K22952; EC 4.1.99.24]

This pathway is Biosynthesis of secondary metabolites - Pseudomonas sichuanensis.
KEGG pathway psih01110

Modules complete in this genome:
Valine/isoleucine biosynthesis, pyruvate => valine / 2-oxobutanoate => isoleucine (M00019)
Cysteine biosynthesis, serine => cysteine (M00021)
Shikimate pathway, phosphoenolpyruvate + erythrose-4P => chorismate (M00022)
Tryptophan biosynthesis, chorismate => tryptophan (M00023)
Phenylalanine biosynthesis, chorismate => phenylpyruvate => phenylalanine (M00024)
Riboflavin biosynthesis, plants and bacteria, GTP => riboflavin/FMN/FAD (M00125)
Histidine biosynthesis, PRPP => histidine (M00026)
Tyrosine biosynthesis, chorismate => arogenate => tyrosine (M00040)
Glyoxylate cycle (M00012)
Ubiquinone biosynthesis, prokaryotes, chorismate (+ polyprenyl-PP) => ubiquinol (M00117)
Threonine biosynthesis, aspartate => homoserine => threonine (M00018)
Heme biosynthesis, plants and bacteria, glutamate => heme (M00121)
Leucine biosynthesis, 2-oxoisovalerate => 2-oxoisocaproate (M00432)
Siroheme biosynthesis, glutamyl-tRNA => siroheme (M00846)
dTDP-L-Rha biosynthesis, Glc-1P => dTDP-L-Rha (M00793)

Related pathways:
Glycolysis / Gluconeogenesis; Citrate cycle (TCA cycle); Pentose phosphate pathway; Ascorbate and aldarate metabolism; Ubiquinone and other terpenoid-quinone biosynthesis; Arginine biosynthesis; Purine metabolism; Alanine, aspartate and glutamate metabolism; Glycine, serine and threonine metabolism; Monobactam biosynthesis; Cysteine and methionine metabolism; Valine, leucine and isoleucine degradation; Valine, leucine and isoleucine biosynthesis; Lysine biosynthesis; Penicillin and cephalosporin biosynthesis; Carbapenem biosynthesis; Histidine metabolism; Tryptophan metabolism; Phenylalanine, tyrosine and tryptophan biosynthesis; Novobiocin biosynthesis; Phosphonate and phosphinate metabolism; Cyanoamino acid metabolism; Starch and sucrose metabolism; Streptomycin biosynthesis; Polyketide sugar unit biosynthesis; Acarbose and validamycin biosynthesis; Glycerophospholipid metabolism; alpha-Linolenic acid metabolism; Glyoxylate and dicarboxylate metabolism; Butanoate metabolism; Riboflavin metabolism; Pantothenate and CoA biosynthesis; Porphyrin metabolism; Terpenoid backbone biosynthesis; Carotenoid biosynthesis; Biosynthesis of various other secondary metabolites; Biosynthesis of various plant secondary metabolites
